OptFlux repository model iIT341: Tryptophan Biosynthesis
Organism: Helicobacter pylori 26695
5 reactions and 5 genes.

reaction | equation | compartment | EC | gene rule | PMID
anthranilate synthase | chorismate + L-Glutamine -> Anthranilate + L-Glutamate + H+ + Pyruvate | cytosol | 4.1.3.27 | (HP1282) and (HP1281) | -
anthranilate phosphoribosyltransferase | Anthranilate + 5-Phospho-alpha-D-ribose 1-diphosphate -> Diphosphate + N-(5-Phospho-D-ribosyl)anthranilate | cytosol | 2.4.2.18 | HP1280 | -
tryptophan synthase (indoleglycerol phosphate) | C'-(3-Indolyl)-glycerol 3-phosphate + L-Serine -> Glyceraldehyde 3-phosphate + H2O + L-Tryptophan | cytosol | 4.2.1.20 | (HP1278) and (HP1277) | -
tryptophan synthase (indoleglycerol phosphate) | C'-(3-Indolyl)-glycerol 3-phosphate -> Glyceraldehyde 3-phosphate + Indole | cytosol | 4.2.1.20 | (HP1278) and (HP1277) | -
tryptophan synthase (indole) | Indole + L-Serine -> H2O + L-Tryptophan | cytosol | 4.2.1.20 | (HP1278) and (HP1277) | -